One subsystem of TparvaMuguga (maureencarey/paradigm), a genome-scale metabolic model of an organism or community that the file does not name: 21 reactions and 38 genes.
The model file names no subsystems; reactions are grouped by the subsystem or pathway that their identifiers have in BiGG, VMH, KEGG or MetaCyc, so a group may be only a fragment of its pathway.

reaction | equation | compartment | EC | gene rule | PMID
Alanyl-tRNA synthetase | L-Alanine + ATP + TRNA(Ala) -> L-Alanyl-tRNA(Ala) + AMP + Diphosphate | cytoplasm | 6.1.1.7 | TP01_1004-t26_1-p1 | -
Arginyl-tRNA synthetase | L-Arginine + ATP + TRNA(Arg) -> AMP + L-Arginyl-tRNA(Arg) + Diphosphate | cytoplasm | 6.1.1.19 | TP04_0858 or TP04_0389-t26_1-p1 or TP01_1024 | -
Aspartyl-tRNA synthetase | L-Aspartate + ATP + TRNA(Asp) -> AMP + L-Aspartyl-tRNA(Asp) + Diphosphate | cytoplasm | 6.1.1.23, 6.1.1.12 | TP03_0489-t26_1-p1 | -
Lysyl-tRNA synthetase | ATP + L-Lysine + TRNA(Lys) -> AMP + L-Lysine-tRNA (Lys) + Diphosphate | cytoplasm | 6.1.1.6 | TP03_0387-t26_1-p1 or TP04_0470-t26_1-p1 | -
Valyl-tRNA synthetase | ATP + TRNA(Val) + L-Valine -> AMP + Diphosphate + L-Valyl-tRNA(Val) | cytoplasm | 6.1.1.9 | TP04_0740-t26_1-p1 or TP04_0572-t26_1-p1 | -
Phenylalanyl-tRNA synthetase | ATP + L-Phenylalanine + TRNA(Phe) -> AMP + L-Phenylalanyl-tRNA(Phe) + Diphosphate | cytoplasm | 6.1.1.20 | TP04_0622-t26_1-p1 or TP04_0871-t26_1-p1 or TP02_0124-t26_1-p1 | -
Cysteinyl-tRNA synthetase | ATP + L-Cysteine + TRNA(Cys) -> AMP + L-Cysteinyl-tRNA(Cys) + Diphosphate | cytoplasm | 6.1.1.16, 6.1.1.15 | TP03_0065-t26_1-p1 | -
Leucyl-tRNA synthetase | ATP + L-Leucine + TRNA(Leu) -> AMP + L-Leucyl-tRNA(Leu) + Diphosphate | cytoplasm | 6.1.1.4 | TP04_0592-t26_1-p1 or TP03_0416-t26_1-p1 | -
Methionyl-tRNA synthetase | ATP + L-Methionine + TRNA(Met) -> AMP + L-Methionyl-tRNA (Met) + Diphosphate | cytoplasm | 6.1.1.10 | TP02_0124-t26_1-p1 or TP03_0137-t26_1-p1 or TP04_0592-t26_1-p1 | -
Threonyl-tRNA synthetase | ATP + L-Threonine + TRNA(Thr) -> AMP + Diphosphate + L-Threonyl-tRNA(Thr) | cytoplasm | 6.1.1.3 | TP01_0957-t26_1-p1 | -
Tryptophanyl-tRNA synthetase | ATP + TRNA(Trp) + L-Tryptophan -> AMP + Diphosphate + L-Tryptophanyl-tRNA(Trp) | cytoplasm | 6.1.1.2 | TP04_0776-t26_1-p1 or TP01_0518-t26_1-p1 | -
Asparaginyl-tRNA synthetase | L-Asparagine + ATP + TRNA Asn -> AMP + L-Asparaginyl-tRNA(Asn) + Diphosphate | cytoplasm | 6.1.1.22 | TP01_0818-t26_1-p1 or TP03_0489-t26_1-p1 or TP02_0746-t26_1-p1 | -
Glutaminyl-tRNA synthetase | ATP + L-Glutamine + TRNA(Gln) -> AMP + L-Glutaminyl-tRNA(Gln) + Diphosphate | cytoplasm | 6.1.1.18 | TP01_0176 or TP01_0031-t26_1-p1 or TP02_0322-t26_1-p1 or TP04_0894-t26_1-p1 or TP01_1053-t26_1-p1 | -
Glycyl-tRNA synthetase | ATP + Glycine + TRNA(Gly) -> AMP + Glycyl-tRNA(Gly) + Diphosphate | cytoplasm | 6.1.1.14 | TP01_0460-t26_1-p1 | -
Histidyl-tRNA synthetase | ATP + L-Histidine + TRNA(His) -> AMP + L-Histidyl-tRNA(His) + Diphosphate | cytoplasm | 6.1.1.21 | TP02_0435-t26_1-p1 or TP01_0145-t26_1-p1 | -
Isoleucyl-tRNA synthetase | ATP + L-Isoleucine + TRNA(Ile) -> AMP + L-Isoleucyl-tRNA(Ile) + Diphosphate | cytoplasm | 6.1.1.5 | TP03_0137-t26_1-p1 or TP02_0310-t26_1-p1 or TP02_0541-t26_1-p1 | -
Prolyl-tRNA synthetase | ATP + L-Proline + TRNA(Pro) -> AMP + Diphosphate + L-Prolyl-tRNA(Pro) | cytoplasm | 6.1.1.15 | TP01_0166-t26_1-p1 or TP02_0040-t26_1-p1 | -
Seryl-tRNA synthetase | ATP + L-Serine + TRNA(Ser) -> AMP + Diphosphate + L-Seryl-tRNA(Ser) | cytoplasm | 6.1.1.11 | TP01_0161-t26_1-p1 | -
Tyrosyl-tRNA synthetase | ATP + TRNA(Tyr) + L-Tyrosine -> AMP + Diphosphate + L-Tyrosyl-tRNA(Tyr) | cytoplasm | 6.1.1.1 | TP01_0760-t26_1-p1 or TP04_0367-t26_1-p1 | -
Asparaginyl tRNA synthetase | L-Asparagine + ATP + TRNA Asn -> AMP + L-Asparaginyl-tRNA(Asn) + H+ + Diphosphate | cytoplasm | 6.1.1.22 | TP01_0818 or TP02_0746 | -
Seryl-tRNA synthetase (selenocystein) | ATP + L-Serine + TRNA(SeCys) -> AMP + Diphosphate + L-Seryl-tRNA(Sec) | cytoplasm | 6.1.1.11 | TP01_0161-t26_1-p1 | -

Genes: TP01_1004-t26_1-p1, TP04_0858, TP04_0389-t26_1-p1, TP01_1024, TP03_0489-t26_1-p1, TP03_0387-t26_1-p1, TP04_0470-t26_1-p1, TP04_0740-t26_1-p1, TP04_0572-t26_1-p1, TP04_0622-t26_1-p1, TP04_0871-t26_1-p1, TP02_0124-t26_1-p1, TP03_0065-t26_1-p1, TP04_0592-t26_1-p1, TP03_0416-t26_1-p1, TP03_0137-t26_1-p1, TP01_0957-t26_1-p1, TP04_0776-t26_1-p1, TP01_0518-t26_1-p1, TP01_0818-t26_1-p1, TP02_0746-t26_1-p1, TP01_0176, TP01_0031-t26_1-p1, TP02_0322-t26_1-p1, TP04_0894-t26_1-p1, TP01_1053-t26_1-p1, TP01_0460-t26_1-p1, TP02_0435-t26_1-p1, TP01_0145-t26_1-p1, TP02_0310-t26_1-p1, TP02_0541-t26_1-p1, TP01_0166-t26_1-p1, TP02_0040-t26_1-p1, TP01_0161-t26_1-p1, TP01_0760-t26_1-p1, TP04_0367-t26_1-p1, TP01_0818, TP02_0746

Subsystem: tRNA charging